One subsystem of Model Exported from COBRA Toolbox (emilpaulitz/PCM), a genome-scale metabolic model of an organism or community that the file does not name: 12 reactions and 1 gene.

- H2O, water + Sucrose + 0.447296 prot_standard -> Glucose + D-Fructose in the chloroplast. sucrose glucohydrolase (EC 3.2.1.10, 3.2.1.20, 3.2.1.26, 3.2.1.48), no gene assigned. KEGG R00801; MetaNetX MNXR146419. Evidence and GPR from Uniprot or BRENDA
- H2O, water + 3-beta-D-Galactosyl-sn-glycerol + 0.447296 prot_standard -> Glycerol + D-Galactose in the chloroplast. galactosylglycerol galactohydrolase (EC 3.2.1.22), no gene assigned. KEGG R01104; MetaNetX MNXR145004. Evidence and GPR from Uniprot or BRENDA
- D-Galactose + 0.447296 prot_standard -> alpha-D-Galactose in the chloroplast. D-galactose 1-epimerase; (EC 5.1.3.3), no gene assigned. KEGG R10619; MetaNetX MNXR113944. Unclear enzyme, but required to connect metabolism
- Adenosine 5-triphosphate + H+, proton + alpha-D-Galactose + 0.447296 prot_standard -> Adenosine 5-diphosphate + alpha-D-Galactose 1-phosphate in the chloroplast. ATP:alpha-D-galactose 1-phosphotransferase (EC 2.7.1.6), no gene assigned. Rhea 13553, 13554; KEGG R01092; MetaNetX MNXR198785. Evidence and GPR from Uniprot or BRENDA
- Adenosine 5-diphosphate + alpha-D-Galactose 1-phosphate + 0.447296 prot_standard -> Adenosine 5-triphosphate + H+, proton + alpha-D-Galactose in the chloroplast. ATP:alpha-D-galactose 1-phosphotransferase (reversible) (EC 2.7.1.6), no gene assigned. Rhea 13553, 13554; KEGG R01092; MetaNetX MNXR198785. Evidence and GPR from Uniprot or BRENDA
- Diphosphate, Pyrophosphate + UDP-alpha-D-galactose + H+, proton + 0.447296 prot_standard -> Uridine triphosphate + alpha-D-Galactose 1-phosphate in the chloroplast. UTP:alpha-D-galactose-1-phosphate uridylyltransferase (reversible) (EC 2.7.7.10, 2.7.7.64), no gene assigned. Rhea 14209, 14210; KEGG R00502; MetaNetX MNXR144933. Evidence and GPR from Uniprot or BRENDA
- Uridine triphosphate + alpha-D-Galactose 1-phosphate + 0.447296 prot_standard -> Diphosphate, Pyrophosphate + UDP-alpha-D-galactose + H+, proton in the chloroplast. UTP:alpha-D-galactose-1-phosphate uridylyltransferase (EC 2.7.7.10, 2.7.7.64), no gene assigned. Rhea 14209, 14210; KEGG R00502; MetaNetX MNXR144933. Evidence and GPR from Uniprot or BRENDA
- UDP-alpha-D-galactose + 2 H+, proton + Glucose 1-phosphate + 0.447296 prot_standard -> UDP-Glucose + alpha-D-Galactose 1-phosphate in the chloroplast. UDP-glucose:alpha-D-galactose-1-phosphate uridylyltransferase (reversible) (EC 2.7.7.12), no gene assigned. Rhea 13989, 13990; KEGG R00955; MetaNetX MNXR152269. Evidence and GPR from Uniprot or BRENDA
- UDP-Glucose + alpha-D-Galactose 1-phosphate + 0.447296 prot_standard -> UDP-alpha-D-galactose + 2 H+, proton + Glucose 1-phosphate in the chloroplast. UDP-glucose:alpha-D-galactose-1-phosphate uridylyltransferase (EC 2.7.7.12), no gene assigned. Rhea 13989, 13990; KEGG R00955; MetaNetX MNXR152269. Evidence and GPR from Uniprot or BRENDA
- 2 H+, proton + Glucose 1-phosphate + 0.11664 prot_G01326 -> alpha-D-Glucose 6-phosphate in the chloroplast. alpha-D-Glucose 1-phosphate 1,6-phosphomutase (EC 5.4.2.2), encoded by ATws_4_5G50410. Rhea 23536, 23537; KEGG R00959; MetaNetX MNXR145963.
- alpha-D-Glucose 6-phosphate + 0.0395638 prot_G01326 -> 2 H+, proton + Glucose 1-phosphate in the chloroplast. alpha-D-Glucose 1-phosphate 1,6-phosphomutase (reversible) (EC 5.4.2.2), encoded by ATws_4_5G50410. Rhea 23536, 23537; KEGG R00959; MetaNetX MNXR145963.
- alpha-D-Galactose + 0.447296 prot_standard -> D-Galactose in the chloroplast. D-galactose 1-epimerase; (reversible) (EC 5.1.3.3), no gene assigned. KEGG R10619; MetaNetX MNXR113944. Unclear enzyme, but required to connect metabolism

Subsystem: Galactose metabolism